# Cardiolipin Biosynthesis CL(11:0/a-13:0/23:0/a-25:0) (SMP0185837)

Organism: Homo sapiens
Category: Metabolite Pathway / Metabolic

## Description
Cardiolipin (CL) is an important component of the inner mitochondrial membrane where it constitutes about 20% of the total lipid composition. It is essential for the optimal function of numerous enzymes that are involved in mitochondrial energy metabolism (Wikipedia). Cardiolipin biosynthesis occurs mainly in the mitochondria, but there also exists an alternative synthesis route for CDP-diacylglycerol that takes place in the endoplasmic reticulum. This second route may supplement this pathway. All membrane-localized enzymes are coloured dark green in the image. First, dihydroxyacetone phosphate (or glycerone phosphate) from glycolysis is used by the cytosolic enzyme glycerol-3-phosphate dehydrogenase [NAD(+)] to synthesize sn-glycerol 3-phosphate. Second, the mitochondrial outer membrane enzyme glycerol-3-phosphate acyltransferase esterifies an acyl-group to the sn-1 position of sn-glycerol 3-phosphate to form 1-acyl-sn-glycerol 3-phosphate (lysophosphatidic acid or LPA). Third, the enzyme 1-acyl-sn-glycerol-3-phosphate acyltransferase converts LPA into phosphatidic acid (PA or 1,2-diacyl-sn-glycerol 3-phosphate) by esterifying an acyl-group to the sn-2 position of the glycerol backbone. PA is then transferred to the inner mitochondrial membrane to continue cardiolipin synthesis. Fourth, magnesium-dependent phosphatidate cytidylyltransferase catalyzes the conversion of PA into CDP-diacylglycerol. Fifth, CDP-diacylglycerol--glycerol-3-phosphate 3-phosphatidyltransferase synthesizes phosphatidylglycerophosphate (PGP). Sixth, phosphatidylglycerophosphatase and protein-tyrosine phosphatase dephosphorylates PGP to form phosphatidylglycerol (PG). Last, cardiolipin synthase catalyzes the synthesis of cardiolipin by transferring a phosphatidyl group from a second CDP-diacylglycerol to PG. It requires a divalent metal cation cofactor.

## References
PMID 16678169, PMID 21173190, PMID 22409430, PMID 18238778, PMID 16460752, PMID 24549054, PMID 7772607, PMID 14702039, PMID 17974005